Cardiolipin Biosynthesis CL(a-13:0/i-12:0/i-13:0/a-13:0)[rac] (SMP0553241)

Organism: Bos taurus
Category: Metabolite Pathway / Metabolic
Propagated by homology from SMP0375608

Summary
Cardiolipin (CL) is an important component of the inner mitochondrial membrane where it constitutes about 20% of the total lipid composition. It is essential for the optimal function of numerous enzymes that are involved in mitochondrial energy metabolism (Wikipedia). Cardiolipin biosynthesis occurs mainly in the mitochondria, but there also exists an alternative synthesis route for CDP-diacylglycerol that takes place in the endoplasmic reticulum. This second route may supplement this pathway. All membrane-localized enzymes are coloured dark green in the image. First, dihydroxyacetone phosphate (or glycerone phosphate) from glycolysis is used by the cytosolic enzyme glycerol-3-phosphate dehydrogenase [NAD(+)] to synthesize sn-glycerol 3-phosphate. Second, the mitochondrial outer membrane enzyme glycerol-3-phosphate acyltransferase esterifies an acyl-group to the sn-1 position of sn-glycerol 3-phosphate to form 1-acyl-sn-glycerol 3-phosphate (lysophosphatidic acid or LPA). Third, the enzyme 1-acyl-sn-glycerol-3-phosphate acyltransferase converts LPA into phosphatidic acid (PA or 1,2-diacyl-sn-glycerol 3-phosphate) by esterifying an acyl-group to the sn-2 position of the glycerol backbone. PA is then transferred to the inner mitochondrial membrane to continue cardiolipin synthesis. Fourth, magnesium-dependent phosphatidate cytidylyltransferase catalyzes the conversion of PA into CDP-diacylglycerol. Fifth, CDP-diacylglycerol--glycerol-3-phosphate 3-phosphatidyltransferase synthesizes phosphatidylglycerophosphate (PGP). Sixth, phosphatidylglycerophosphatase and protein-tyrosine phosphatase dephosphorylates PGP to form phosphatidylglycerol (PG). Last, cardiolipin synthase catalyzes the synthesis of cardiolipin by transferring a phosphatidyl group from a second CDP-diacylglycerol to PG. It requires a divalent metal cation cofactor.

Proteins
Glycerol-3-phosphate dehydrogenase [NAD(+)], cytoplasmic (GPD1, Q5EA88); Glycerol-3-phosphate dehydrogenase [NAD(+)], cytoplasmic (GPD1, Q2HJE6); Phosphatidate cytidylyltransferase 2 (CDS2, A0JNC1); CDP-diacylglycerol--glycerol-3-phosphate 3-phosphatidyltransferase, mitochondrial (PGS1, Q2KJ28); Glycerol-3-phosphate acyltransferase; 1-Acyl-sn-glycerol-3-phosphate acyltransferase epsilon; Phosphatidylglycerophosphatase and protein-tyrosine phosphatase 1; Cardiolipin synthase

Genes in the diagram
GPAM, AGPAT4, PTPMT1, CRLS1

Metabolites
Anteisotridecanoyl-CoA; CDP-DG(a-13:0/i-12:0); CDP-DG(i-13:0/a-13:0); Coenzyme A; Cytidine monophosphate; Cytidine triphosphate; Dihydroxyacetone phosphate; Glycerol 3-phosphate; Hydrogen Ion; Isododecanoyl-CoA; LysoPA(a-13:0/0:0); NAD; NADH; PA(a-13:0/i-12:0); PG(16:0/16:0); PGP(a-13:0/i-12:0); Phosphate; Pyrophosphate; Water

Reactions among these elements
1. Dihydroxyacetone phosphate + NADH => Glycerol 3-phosphate + NAD; enzyme: Glycerol-3-phosphate dehydrogenase [NAD(+)], cytoplasmic (GPD1)
2. Anteisotridecanoyl-CoA + Glycerol 3-phosphate => Coenzyme A + LysoPA(a-13:0/0:0); enzyme: Glycerol-3-phosphate acyltransferase
3. LysoPA(a-13:0/0:0) + Isododecanoyl-CoA => PA(a-13:0/i-12:0) + Coenzyme A; enzyme: 1-Acyl-sn-glycerol-3-phosphate acyltransferase epsilon
4. Cytidine triphosphate + PA(a-13:0/i-12:0) => Pyrophosphate + CDP-DG(a-13:0/i-12:0); enzyme: Phosphatidate cytidylyltransferase 2
5. CDP-DG(a-13:0/i-12:0) + Glycerol 3-phosphate => PGP(a-13:0/i-12:0) + Cytidine monophosphate; enzyme: CDP-diacylglycerol--glycerol-3-phosphate 3-phosphatidyltransferase, mitochondrial

References
PMID 16305752, PMID 16276094, PMID 19393038